Pathway: Mismatch repair - Limnohabitans sp. MORI2
KEGG pathway limm03430
Organism: Limnohabitans sp. MORI2 (Prokaryotes > Bacteria > Betaproteobacteria > Limnohabitans)
Derived from the reference map by orthology, which does not show that the pathway is active here.
Only part of this genome's gene assignments is listed here.
Class: Genetic Information Processing > Replication and repair

DNA mismatch repair (MMR) is a highly conserved biological pathway that plays a key role in maintaining genomic stability. MMR corrects DNA mismatches generated during DNA replication, thereby preventing mutations from becoming permanent in dividing cells. MMR also suppresses homologous recombination and was recently shown to play a role in DNA damage signaling. Defects in MMR are associated with genome-wide instability, predisposition to certain types of cancer including HNPCC, resistance to certain chemotherapeutic agents, and abnormalities in meiosis and sterility in mammalian systems. The Escherichia coli MMR pathway has been extensively studied and is well characterized. In E. coli, the mismatch-activated MutS-MutL-ATP complex licenses MutH to incise the nearest unmethylated GATC sequence. UvrD and an exonuclease generate a gap. This gap is filled by pol III and DNA ligase. The GATC sites are then methylated by Dam. Several human MMR proteins have been identified based on their homology to E. coli MMR proteins. These include human homologs of MutS and MutL. Although E. coli MutS and MutL proteins are homodimers, human MutS and MutL homologs are heterodimers. The role of hemimethylated dGATC sites as a signal for strand discrimination is not conserved from E. coli to human. Human MMR is presumed to be nick-directed in vivo, and is thought to discriminate daughter and template strands using a strand-specific nick.

## Genes
  ligA (LMORI2_12580): DNA ligase (NAD+) [K01972; EC 6.5.1.2]
  dnaE (LMORI2_16030): DNA polymerase III subunit alpha [K02337; EC 2.7.7.7]
  dnaN (LMORI2_00020): DNA polymerase III subunit beta [K02338; EC 2.7.7.7]
  holB (LMORI2_12860): DNA polymerase III subunit delta' [K02341; EC 2.7.7.7]
  LMORI2_14150: DNA polymerase III subunit epsilon [K02342; EC 2.7.7.7]
  LMORI2_22360: 3'-5' exonuclease [K02342; EC 2.7.7.7]
  dnazX (LMORI2_11160): DNA polymerase III subunit gamma/tau [K02343; EC 2.7.7.7]
  ssb (LMORI2_23640): single-strand DNA-binding protein [K03111]
  mutS (LMORI2_17170): DNA mismatch repair protein MutS [K03555]
  mutL (LMORI2_16800): DNA mismatch repair protein MutL [K03572]
  xseA (LMORI2_11900): exodeoxyribonuclease VII large subunit [K03601; EC 3.1.11.6]
  xseB (LMORI2_07920): exodeoxyribonuclease VII small subunit [K03602; EC 3.1.11.6]
  recJ (LMORI2_20190): single-stranded-DNA-specific exonuclease [K07462; EC 3.1.-.-]
